BC01_69 (blhansen/GEM_method_review): Tyrosine metabolism
Organism: an organism or community that the file does not name
10 reactions and 5 genes.
The model file names no subsystems; reactions are grouped by the subsystem or pathway that their identifiers have in BiGG, VMH, KEGG or MetaCyc, so a group may be only a fragment of its pathway.

reaction | equation | compartment | EC | gene rule | PMID
RE1916 | L-dopaquinone + glutathionate(1-) <=> 5-S-glutathionyl-L-DOPA | peroxisome | - | HGNC:16906 | -
RE2296 | dopamine o-quinone + glutathionate(1-) <=> 5-S-glutathionyl-dopamine | peroxisome | - | HGNC:16906 | -
RE2522 | adrenochrome + glutathionate(1-) <=> 5-S-glutathionyl-adrenochrome hydroquinone | peroxisome | - | HGNC:16906 | -
RE2523 | noradrenochrome + glutathionate(1-) <=> 5-S-glutathionyl-noradrenochrome hydroquinone | peroxisome | - | HGNC:16906 | -
RE2524 | L-dopachromate + glutathionate(1-) <=> 5-S-glutathionyl-dopachrome hydroquinone | peroxisome | - | HGNC:16906 | -
RE2525 | 5,6-dihydroxyindole + glutathionate(1-) <=> 5-S-glutathionyl-aminochrome reduced | peroxisome | - | HGNC:16906 | -
formaldehyde dehydrogenase | formaldehyde + glutathionate(1-) + NAD(1-) <=> S-formylglutathionate(1-) + proton + NADH(2-) | cytoplasm | 1.1.1.284, 1.2.1.1 | HGNC:253 | -
S-Formylglutathione hydralase | S-formylglutathionate(1-) + water => formate + glutathionate(1-) + proton | cytoplasm | - | HGNC:3465 | -
RE0908 | 3,3-diiodo-L-thyronine 4-O-sulfate + water <=> 3,3'-diiodo-L-thyronine + proton + sulfate | cytoplasm | - | - | -
RE0912 | 3,3'-diiodo-L-thyronine + 3'-phosphonato-5'-adenylyl sulfate(4-) => 3,3-diiodo-L-thyronine 4-O-sulfate + proton + adenosine 3',5'-bismonophosphate(4-) | cytoplasm | - | HGNC:11455 or HGNC:14903 | -

Genes: HGNC:253, HGNC:3465, HGNC:11455, HGNC:14903, HGNC:16906